Drug metabolism - cytochrome P450 in Lactobacillus crispatus
Subsystem of Lactobacillus crispatus strain 240_LCRI (Tjmoutinho/Lactobacillus), a genome-scale metabolic model of Lactobacillus crispatus. It holds 3 reactions and 1 gene.
The model file names no subsystems; reactions are grouped by the subsystem or pathway that their identifiers have in BiGG, VMH, KEGG or MetaCyc, so a group may be only a fragment of its pathway.

1. 4-hydroxy-5-phenyltetrahydro-1,3-oxazin-2-one:NAD+ oxidoreductase (rxn11838_c), EC 1.1.1.1
   NAD + 4-Hydroxy-5-phenyltetrahydro-1,3-oxazin-2-one ⇌ NADH + H+ + 5-Phenyl-1,3-oxazinane-2,4-dione  (cytosol)
   Genes: 47770_._25_._peg_._1570

2. alcophosphamide:NAD+ oxidoreductase (rxn11809_c), EC 1.1.1.1
   NADH + H+ + Aldophosphamide ⇌ NAD + Alcophosphamide  (cytosol)
   Genes: 47770_._25_._peg_._1570

3. 2-phenyl-1,3-propanediol monocarbamate:NAD+ oxidoreductase (rxn11834_c), EC 1.1.1.1
   NAD + 2-Phenyl-1,3-propanediol monocarbamate ⇌ NADH + H+ + 3-Carbamoyl-2-phenylpropionaldehyde  (cytosol)
   Genes: 47770_._25_._peg_._1570